# Thiamine metabolism - Erythrobacter sp. BLCC-B19
KEGG pathway erq00730
Organism: Erythrobacter sp. BLCC-B19 (Prokaryotes > Bacteria > Alphaproteobacteria > Erythrobacter)
Genes are placed on KEGG's reference pathway by orthology. The organism may not use every step.
Only part of this genome's gene assignments is listed here.
Class: Metabolism > Metabolism of cofactors and vitamins

[Thiamine biosynthesis, archaea, AIR (+ NAD+) => TMP/TPP (module M00896, partly present)]
1) Glycine + NAD+ => ADP-5-ethyl-4-methylthiazole-2-carboxylate. Reaction R12026.
2) ADP-5-ethyl-4-methylthiazole-2-carboxylate => 2-(2-Carboxy-4-methylthiazol-5-yl)ethyl phosphate. Reaction R10711.
3) New starting compound: Aminoimidazole ribotide => 4-Amino-2-methyl-5-(phosphooxymethyl)pyrimidine. Aminoimidazole ribotide + S-Adenosyl-L-methionine <=> 4-Amino-2-methyl-5-(phosphooxymethyl)pyrimidine + 5'-Deoxyadenosine + L-Methionine + Formate + CO (R03472, EC 4.1.99.17). Catalysed by phosphomethylpyrimidine synthase: thiC (PS060_08990).
4) 4-Amino-2-methyl-5-(phosphooxymethyl)pyrimidine => 4-Amino-5-hydroxymethyl-2-methylpyrimidine diphosphate. ATP + 4-Amino-2-methyl-5-(phosphooxymethyl)pyrimidine <=> ADP + 4-Amino-5-hydroxymethyl-2-methylpyrimidine diphosphate (R04509, EC 2.7.4.7). Catalysed by hydroxymethylpyrimidine/phosphomethylpyrimidine kinase: thiD (PS060_08090).
5) 4-Amino-5-hydroxymethyl-2-methylpyrimidine diphosphate + 2-(2-Carboxy-4-methylthiazol-5-yl)ethyl phosphate => Thiamin monophosphate. Reaction R10712.
6) Thiamin monophosphate => Thiamin diphosphate. ATP + Thiamin monophosphate <=> ADP + Thiamin diphosphate (R00617, EC 2.7.4.16). Catalysed by thiamine-monophosphate kinase: thiL (PS060_11040).

[Further reactions]
1-Deoxy-D-xylulose 5-phosphate + Iminoglycine + Thiocarboxy-[sulfur-carrier protein] => 2-[(2R,5Z)-2-Carboxy-4-methylthiazol-5(2H)-ylidene]ethyl phosphate. 1-Deoxy-D-xylulose 5-phosphate + Iminoglycine + Thiocarboxy-[sulfur-carrier protein] <=> 2-[(2R,5Z)-2-Carboxy-4-methylthiazol-5(2H)-ylidene]ethyl phosphate + Sulfur-carrier protein + 2 H2O (R10247, EC 2.8.1.10). Catalysed by thiazole synthase: thiS (PS060_05485).
4-Amino-5-hydroxymethyl-2-methylpyrimidine => 4-Amino-2-methyl-5-(phosphooxymethyl)pyrimidine. ATP + 4-Amino-5-hydroxymethyl-2-methylpyrimidine <=> ADP + 4-Amino-2-methyl-5-(phosphooxymethyl)pyrimidine (R03471, EC 2.7.1.49). Catalysed by hydroxymethylpyrimidine/phosphomethylpyrimidine kinase: thiD.
D-Glyceraldehyde 3-phosphate + Pyruvate => 1-Deoxy-D-xylulose 5-phosphate. Pyruvate + D-Glyceraldehyde 3-phosphate <=> 1-Deoxy-D-xylulose 5-phosphate + CO2 (R05636, EC 2.2.1.7). Catalysed by 1-deoxy-D-xylulose-5-phosphate synthase: dxs (PS060_05260).
